A KEGG organism pathway
Organism: Pectobacterium atrosepticum SCRI1043 (Prokaryotes > Bacteria > Enterobacteria > Pectobacterium) (part 2 of 3)
Genes are placed on KEGG's reference pathway by orthology. The organism may not use every step.

[Reaction sequence 15]
(2) alpha-Isopropylmalate <=> (2R,3S)-3-Isopropylmalate. alpha-Isopropylmalate <=> 2-Isopropylmaleate + H2O (R03968, EC 4.2.1.33). Catalysed by 3-isopropylmalate/(R)-2-methylmalate dehydratase large subunit: leuC (ECA3833); 3-isopropylmalate/(R)-2-methylmalate dehydratase small subunit: leuD (ECA3834). Then: (2R,3S)-3-Isopropylmalate <=> 2-Isopropylmaleate + H2O (R04001, EC 4.2.1.33). Catalysed by 3-isopropylmalate/(R)-2-methylmalate dehydratase large subunit: leuC; 3-isopropylmalate/(R)-2-methylmalate dehydratase small subunit: leuD.
(3) (2R,3S)-3-Isopropylmalate => 4-Methyl-2-oxopentanoate. (2R,3S)-3-Isopropylmalate + NAD+ <=> (2S)-2-Isopropyl-3-oxosuccinate + NADH + H+ (R04426, EC 1.1.1.85). Catalysed by 3-isopropylmalate dehydrogenase: leuB (ECA3832). Then: 4-Methyl-2-oxopentanoate + CO2 <=> (2S)-2-Isopropyl-3-oxosuccinate (R01652). Non-enzymatic.

[Reaction sequence 16]
(1) D-Glucose 1-phosphate <=> dTDP-glucose. dTTP + D-Glucose 1-phosphate <=> Diphosphate + dTDP-glucose (R02328, EC 2.7.7.24). Catalysed by glucose-1-phosphate thymidylyltransferase: rfbA (ECA1442).
(2) dTDP-glucose <=> dTDP-4-oxo-6-deoxy-D-glucose. dTDP-glucose <=> dTDP-4-oxo-6-deoxy-D-glucose + H2O (R06513, EC 4.2.1.46). Catalysed by dTDP-glucose 4,6-dehydratase: ECA1430, rffG (ECA4206).
(3) dTDP-4-oxo-6-deoxy-D-glucose <=> dTDP-4-dehydro-beta-L-rhamnose (R06514, EC 5.1.3.13). Catalysed by dTDP-4-dehydrorhamnose 3,5-epimerase: rfbC (ECA1441).
(4) dTDP-4-dehydro-beta-L-rhamnose <=> dTDP-L-rhamnose. dTDP-L-rhamnose + NADP+ <=> dTDP-4-dehydro-beta-L-rhamnose + NADPH + H+ (R02777, EC 1.1.1.133). Catalysed by dTDP-4-dehydrorhamnose reductase: rfbD (ECA1440).

[Reaction sequence 17]
(1) Chorismate <=> Prephenate (R01715, EC 5.4.99.5). Catalysed by chorismate mutase: ECA1449; chorismate mutase / prephenate dehydratase: pheA (ECA3350); chorismate mutase / prephenate dehydrogenase: tyrA (ECA3351).
(2) Prephenate <=> Phenylpyruvate. Prephenate <=> Phenylpyruvate + H2O + CO2 (R01373, EC 4.2.1.51). Catalysed by chorismate mutase / prephenate dehydratase: pheA.
(3) Phenylpyruvate <=> L-Phenylalanine. L-Phenylalanine + 2-Oxoglutarate <=> Phenylpyruvate + L-Glutamate (R00694, EC 2.6.1.1, 2.6.1.57, 2.6.1.9). Catalysed by aspartate aminotransferase: aatA (ECA4485); aspartate aminotransferase: aspC (ECA2543); histidinol-phosphate aminotransferase: ECA2250, hisC; aromatic-amino-acid transaminase: tyrB (ECA3670).

[Reaction sequence 18]
(1) L-Serine <=> O-Acetyl-L-serine. L-Serine + Acetyl-CoA <=> O-Acetyl-L-serine + CoA (R00586, EC 2.3.1.30). Catalysed by serine O-acetyltransferase: cysE (ECA0174).
(2) O-Acetyl-L-serine + Hydrogen sulfide <=> L-Cysteine. O-Acetyl-L-serine + Hydrogen sulfide <=> L-Cysteine + Acetate (R00897, EC 2.5.1.47). Catalysed by cysteine synthase: cysK (ECA0894), ECA1156.

[Reaction sequence 19 (genes listed for only part of it)]
(1) Dimethylallyl diphosphate + Isopentenyl diphosphate <=> Geranyl diphosphate. Dimethylallyl diphosphate + Isopentenyl diphosphate <=> Diphosphate + Geranyl diphosphate (R01658, EC 2.5.1.1). Catalysed by farnesyl diphosphate synthase: ispA (ECA1132).
(2) Geranyl diphosphate + Isopentenyl diphosphate <=> trans,trans-Farnesyl diphosphate. Geranyl diphosphate + Isopentenyl diphosphate <=> Diphosphate + trans,trans-Farnesyl diphosphate (R02003, EC 2.5.1.10). Catalysed by farnesyl diphosphate synthase: ispA.
(3) trans,trans-Farnesyl diphosphate + Isopentenyl diphosphate <=> Geranylgeranyl diphosphate. Reaction R02061. No gene is listed for this step.

[Reaction sequence 20 (genes listed for only part of it)]
(1) L-Aspartate <=> 4-Phospho-L-aspartate. Reaction R00480 (lysC, thrA, metL), as in step 1 of reaction sequence 13.
(2) 4-Phospho-L-aspartate <=> L-Aspartate 4-semialdehyde. Reaction R02291 (asd), as in step 2 of reaction sequence 13.
(3) L-Aspartate 4-semialdehyde <=> (2S,4S)-4-Hydroxy-2,3,4,5-tetrahydrodipicolinate. L-Aspartate 4-semialdehyde + Pyruvate <=> (2S,4S)-4-Hydroxy-2,3,4,5-tetrahydrodipicolinate + H2O (R10147, EC 4.3.3.7). Catalysed by 4-hydroxy-tetrahydrodipicolinate synthase: ECA1002, dapA (ECA1262), ECA3763, ECA4425.
(4) (2S,4S)-4-Hydroxy-2,3,4,5-tetrahydrodipicolinate <=> 2,3,4,5-Tetrahydrodipicolinate. 2,3,4,5-Tetrahydrodipicolinate + NAD+ + H2O <=> (2S,4S)-4-Hydroxy-2,3,4,5-tetrahydrodipicolinate + NADH + H+ (R04198, EC 1.17.1.8). Catalysed by 4-hydroxy-tetrahydrodipicolinate reductase: ECA3872. Alternatively: 2,3,4,5-Tetrahydrodipicolinate + NADP+ + H2O <=> (2S,4S)-4-Hydroxy-2,3,4,5-tetrahydrodipicolinate + NADPH + H+ (R04199, EC 1.17.1.8). Catalysed by 4-hydroxy-tetrahydrodipicolinate reductase: ECA3872.
(5) 2,3,4,5-Tetrahydrodipicolinate <=> LL-2,6-Diaminoheptanedioate. Reaction R07613. No gene is listed for this step.
(6) LL-2,6-Diaminoheptanedioate <=> meso-2,6-Diaminoheptanedioate (R02735, EC 5.1.1.7). Catalysed by diaminopimelate epimerase: dapF (ECA4183).
(7) meso-2,6-Diaminoheptanedioate <=> L-Lysine. meso-2,6-Diaminoheptanedioate <=> L-Lysine + CO2 (R00451, EC 4.1.1.20). Catalysed by diaminopimelate decarboxylase: lysA (ECA3652), ECA4114.

[Reaction sequence 21 (genes listed for only part of it)]
(1) Chorismate <=> 2-Amino-2-deoxyisochorismate. 2-Amino-2-deoxyisochorismate + L-Glutamate <=> Chorismate + L-Glutamine (R08956, EC 2.6.1.86). Catalysed by 2-amino-4-deoxychorismate synthase: ehpC (ECA2701).
(2) 2-Amino-2-deoxyisochorismate <=> (5S,6S)-6-Amino-5-hydroxycyclohexa-1,3-diene-1-carboxylate. 2-Amino-2-deoxyisochorismate + H2O <=> (5S,6S)-6-Amino-5-hydroxycyclohexa-1,3-diene-1-carboxylate + Pyruvate (R11463, EC 3.3.2.15). Catalysed by trans-2,3-dihydro-3-hydroxyanthranilic acid synthase: ehpB (ECA2702).
(3) (5S,6S)-6-Amino-5-hydroxycyclohexa-1,3-diene-1-carboxylate <=> (1R,6S)-6-Amino-5-oxocyclohex-2-ene-1-carboxylate (R09707, EC 5.3.3.17). Catalysed by trans-2,3-dihydro-3-hydroxyanthranilate isomerase: ehpD (ECA2699).
(4) (1R,6S)-6-Amino-5-oxocyclohex-2-ene-1-carboxylate <=> (1R,5aS,6R)-4a-Hydroxy-1,4,4a,5,5a,6,9,10a-octahydrophenazine-1,6-dicarboxylate. 2 (1R,6S)-6-Amino-5-oxocyclohex-2-ene-1-carboxylate <=> (1R,5aS,6R)-4a-Hydroxy-1,4,4a,5,5a,6,9,10a-octahydrophenazine-1,6-dicarboxylate + H2O (R11568). Catalysed by phenazine biosynthesis protein: ehpA (ECA2703).
(5) (1R,5aS,6R)-4a-Hydroxy-1,4,4a,5,5a,6,9,10a-octahydrophenazine-1,6-dicarboxylate <=> (1R,6R)-1,4,5,5a,6,9-Hexahydrophenazine-1,6-dicarboxylate. (1R,5aS,6R)-4a-Hydroxy-1,4,4a,5,5a,6,9,10a-octahydrophenazine-1,6-dicarboxylate <=> (1R,6R)-1,4,5,5a,6,9-Hexahydrophenazine-1,6-dicarboxylate + H2O (R11569). Catalysed by phenazine biosynthesis protein: ehpA.
(6) (1R,6R)-1,4,5,5a,6,9-Hexahydrophenazine-1,6-dicarboxylate => (1R,10aS)-1,4,10,10a-Tetrahydrophenazine-1-carboxylate. (1R,6R)-1,4,5,5a,6,9-Hexahydrophenazine-1,6-dicarboxylate + Oxygen <=> (1R,10aS)-1,4,10,10a-Tetrahydrophenazine-1-carboxylate + Hydrogen peroxide + CO2 (R11570). Non-enzymatic.
(7) (1R,10aS)-1,4,10,10a-Tetrahydrophenazine-1-carboxylate <=> (10aS)-10,10a-Dihydrophenazine-1-carboxylate. (1R,10aS)-1,4,10,10a-Tetrahydrophenazine-1-carboxylate + Oxygen <=> (10aS)-10,10a-Dihydrophenazine-1-carboxylate + Hydrogen peroxide (R11491, EC 1.10.3.16). Catalysed by dihydrophenazinedicarboxylate synthase: ehpE (ECA2698).
(8) (10aS)-10,10a-Dihydrophenazine-1-carboxylate <=> 5,10-Dihydrophenazine-1-carboxylate (R11576). Non-enzymatic.
(9) 5,10-Dihydrophenazine-1-carboxylate => Phenazine-1-carboxylate. 5,10-Dihydrophenazine-1-carboxylate + Oxygen <=> Phenazine-1-carboxylate + Hydrogen peroxide (R11577). Non-enzymatic.
(10) Phenazine-1-carboxylate <=> 5-Methylphenazine-1-carboxylate. Reaction R11533. No gene is listed for this step.
(11) 5-Methylphenazine-1-carboxylate <=> Pyocyanine. Reaction R11346. No gene is listed for this step.

[Reaction sequence 22 (genes listed for only part of it)]
(1) Ammonia <=> L-Glutamine. ATP + L-Glutamate + Ammonia <=> ADP + Orthophosphate + L-Glutamine (R00253, EC 6.3.1.2). Catalysed by glutamine synthetase: glnA (ECA0029).
(2) L-Glutamine <=> Carbamoyl phosphate. 2 ATP + L-Glutamine + HCO3- + H2O <=> 2 ADP + Orthophosphate + L-Glutamate + Carbamoyl phosphate (R00575, EC 6.3.5.5). Catalysed by carbamoyl-phosphate synthase large subunit: carB (ECA3870); carbamoyl-phosphate synthase small subunit: carA (ECA3871).
(3) Carbamoyl phosphate <=> L-Citrulline. Carbamoyl phosphate + L-Ornithine <=> Orthophosphate + L-Citrulline (R01398, EC 2.1.3.3). Catalysed by ornithine carbamoyltransferase: argI (ECA0384).
(4) L-Citrulline <=> N-(L-Arginino)succinate. ATP + L-Citrulline + L-Aspartate <=> AMP + Diphosphate + N-(L-Arginino)succinate (R01954, EC 6.3.4.5). Catalysed by argininosuccinate synthase: argG (ECA0104).
(5) N-(L-Arginino)succinate <=> L-Arginine. N-(L-Arginino)succinate <=> Fumarate + L-Arginine (R01086, EC 4.3.2.1). Catalysed by argininosuccinate lyase: argH (ECA0194).
(6) L-Arginine <=> CO2 + Ammonia. Reaction R13308. No gene is listed for this step.

[Reaction sequence 23 (genes listed for only part of it)]
(1) D-Glucose 1-phosphate <=> ADP-glucose. ATP + D-Glucose 1-phosphate <=> Diphosphate + ADP-glucose (R00948, EC 2.7.7.27). Catalysed by glucose-1-phosphate adenylyltransferase: glgC (ECA4149).
(2) ADP-glucose <=> Amylose. ADP-glucose + Amylose <=> ADP + Amylose (R02421, EC 2.4.1.21). Catalysed by starch synthase: glgA (ECA4148).
(3) Amylose <=> Starch (R02110, EC 2.4.1.18). Catalysed by 1,4-alpha-glucan branching enzyme: glgB (ECA4151).
(4) Starch <=> Maltodextrin. Reaction R11261. No gene is listed for this step.
(5) Maltodextrin <=> 1-alpha-D-[(1->4)-alpha-D-Glucosyl](n-1)-alpha-D-glucopyranoside. Reaction R01824. No gene is listed for this step.
(6) 1-alpha-D-[(1->4)-alpha-D-Glucosyl](n-1)-alpha-D-glucopyranoside <=> alpha,alpha-Trehalose. Reaction R11256. No gene is listed for this step.

[Further reactions]
3-Oxo-OPC8-CoA <=> OPC6-CoA. OPC6-CoA + Acetyl-CoA <=> CoA + 3-Oxo-OPC8-CoA (R07891, EC 2.3.1.16). Catalysed by acetyl-CoA acyltransferase: fadA (ECA0207), ECA3079.
3-Oxo-OPC6-CoA <=> OPC4-CoA. OPC4-CoA + Acetyl-CoA <=> CoA + 3-Oxo-OPC6-CoA (R07895, EC 2.3.1.16). Catalysed by acetyl-CoA acyltransferase: fadA, ECA3079.
3-Oxo-OPC4-CoA <=> (+)-7-Isojasmonic acid CoA. (+)-7-Isojasmonic acid CoA + Acetyl-CoA <=> CoA + 3-Oxo-OPC4-CoA (R07899, EC 2.3.1.16). Catalysed by acetyl-CoA acyltransferase: fadA, ECA3079.
Acetyl-CoA <=> Acetoacetyl-CoA. 2 Acetyl-CoA <=> CoA + Acetoacetyl-CoA (R00238, EC 2.3.1.16, 2.3.1.9). Catalysed by acetyl-CoA C-acetyltransferase: atoB (ECA1282); acetyl-CoA acyltransferase: fadA, ECA3079.
trans-Anhydromevalonate 5-phosphate <=> Isopentenyl phosphate. trans-Anhydromevalonate 5-phosphate <=> Isopentenyl phosphate + CO2 (R12895, EC 4.1.1.126). Catalysed by flavin prenyltransferase: ubiX.
2-Phosphoglycolate <=> Glycolate. 2-Phosphoglycolate + H2O <=> Glycolate + Orthophosphate (R01334, EC 3.1.3.18). Catalysed by phosphoglycolate phosphatase: gph (ECA4088).
Hydrogen peroxide <=> Oxygen. 2 Hydrogen peroxide <=> Oxygen + 2 H2O (R00009, EC 1.11.1.6). Catalysed by catalase: katA (ECA1216).
Glycine <=> L-Serine. 5,10-Methylenetetrahydrofolate + Glycine + H2O <=> Tetrahydrofolate + L-Serine (R00945, EC 2.1.2.1). Catalysed by glycine hydroxymethyltransferase: glyA (ECA3250), ECA4046.
Hydroxypyruvate <=> D-Glycerate. D-Glycerate + NAD+ <=> Hydroxypyruvate + NADH + H+ (R01388, EC 1.1.1.29, 1.1.1.81). Catalysed by glycerate dehydrogenase: hprA (ECA2721); glyoxylate/hydroxypyruvate/2-ketogluconate reductase: tkrA (ECA0078).
Hydroxypyruvate <=> D-Glycerate. D-Glycerate + NADP+ <=> Hydroxypyruvate + NADPH + H+ (R01392, EC 1.1.1.79, 1.1.1.81). Catalysed by glyoxylate/hydroxypyruvate/2-ketogluconate reductase: tkrA.
Glycine <=> Ammonia. Glycine + Tetrahydrofolate + NAD+ <=> 5,10-Methylenetetrahydrofolate + Ammonia + CO2 + NADH + H+ (R01221, EC 1.4.1.27). Catalysed by glycine cleavage system P protein (glycine dehydrogenase): gcvP (ECA0745); dihydrolipoyl dehydrogenase: lpdA (ECA3787); glycine cleavage system T protein (aminomethyltransferase): gcvT (ECA0743); glycine cleavage system H protein: gcvH (ECA0744).
3,4-Dihydroxy-L-phenylalanine <=> 4,5-seco-Dopa. 3,4-Dihydroxy-L-phenylalanine + Oxygen <=> 4,5-seco-Dopa (R08836, EC 1.13.11.-). Catalysed by 4,5-DOPA dioxygenase extradiol: ECA0327.
D-Fructose 6-phosphate <=> D-Mannose 6-phosphate. D-Mannose 6-phosphate <=> D-Fructose 6-phosphate (R00772, EC 5.3.1.8). Catalysed by mannose-6-phosphate isomerase: manA (ECA2263).
D-Mannose 6-phosphate <=> D-Mannose 1-phosphate (R01818, EC 5.4.2.8). Catalysed by phosphomannomutase: rfbK (ECA1439).
D-Mannose 1-phosphate <=> GDP-mannose. GTP + D-Mannose 1-phosphate <=> Diphosphate + GDP-mannose (R00885, EC 2.7.7.13). Catalysed by mannose-1-phosphate guanylyltransferase: rfbM (ECA1438).
L-Galactose <=> L-Galactono-1,4-lactone. L-Galactose + NAD+ <=> L-Galactono-1,4-lactone + NADH + H+ (R07675, EC 1.1.1.122). Catalysed by D-threo-aldose 1-dehydrogenase: ECA0250.
Anthraniloyl-CoA <=> 2-Methylquinolin-4-ol. Anthraniloyl-CoA + 2 Malonyl-CoA <=> 2-Methylquinolin-4-ol + 3 CO2 + 3 CoA (R12049, EC 2.3.1.-). Catalysed by acyl carrier protein: acpP (ECA1798), ECA4503, ECA4504.
Indoleglycerol phosphate <=> Indole. Indoleglycerol phosphate <=> Indole + D-Glyceraldehyde 3-phosphate (R02340, EC 4.2.1.20). Catalysed by tryptophan synthase alpha chain: trpA; tryptophan synthase beta chain: trpB.
L-Methionine <=> S-Adenosyl-L-methionine. Orthophosphate + Diphosphate + S-Adenosyl-L-methionine <=> ATP + L-Methionine + H2O (R00177, EC 2.5.1.6). Catalysed by S-adenosylmethionine synthetase: metK (ECA3920).
Phosphoenolpyruvate <=> 3-Phosphonopyruvate (R00661, EC 5.4.2.9). Catalysed by phosphoenolpyruvate phosphomutase: fom1 (ECA0487).
3-Phosphonopyruvate <=> Phosphonoacetaldehyde. 3-Phosphonopyruvate <=> Phosphonoacetaldehyde + CO2 (R04053, EC 4.1.1.82). Catalysed by phosphonopyruvate decarboxylase: fom2 (ECA0488).
Prephenate <=> L-Arogenate. Oxaloacetate + L-Arogenate <=> L-Aspartate + Prephenate (R01731, EC 2.6.1.57). Catalysed by aromatic-amino-acid transaminase: tyrB.
L-Arogenate <=> L-Phenylalanine. L-Arogenate <=> L-Phenylalanine + H2O + CO2 (R00691, EC 4.2.1.51). Catalysed by chorismate mutase / prephenate dehydratase: pheA.
L-Glutamate + L-Cysteine => gamma-L-Glutamyl-L-cysteine. ATP + L-Glutamate + L-Cysteine <=> ADP + Orthophosphate + gamma-L-Glutamyl-L-cysteine (R00894, EC 6.3.2.2). Catalysed by glutamate---cysteine ligase: gshA (ECA3363).
trans,trans-Farnesyl diphosphate <=> di-trans,poly-cis-Undecaprenyl diphosphate. trans,trans-Farnesyl diphosphate + 8 Isopentenyl diphosphate <=> di-trans,poly-cis-Undecaprenyl diphosphate + 8 Diphosphate (R06447, EC 2.5.1.31). Catalysed by undecaprenyl diphosphate synthase: uppS (ECA1036).
trans,trans-Farnesyl diphosphate <=> all-trans-Octaprenyl diphosphate. trans,trans-Farnesyl diphosphate + 5 Isopentenyl diphosphate <=> all-trans-Octaprenyl diphosphate + 5 Diphosphate (R09248, EC 2.5.1.90). Catalysed by octaprenyl-diphosphate synthase: ispB (ECA0689).
Acyl-carrier protein + Malonyl-CoA <=> Malonyl-[acyl-carrier protein]. Malonyl-CoA + Acyl-carrier protein <=> CoA + Malonyl-[acyl-carrier protein] (R01626, EC 2.3.1.39). Catalysed by [acyl-carrier-protein] S-malonyltransferase: fabD (ECA1796).
Acetyl-CoA <=> Malonyl-CoA. ATP + Acetyl-CoA + HCO3- <=> ADP + Orthophosphate + Malonyl-CoA (R00742, EC 6.4.1.2). Catalysed by acetyl-CoA carboxylase, biotin carboxylase subunit: accC (ECA0260); acetyl-CoA carboxylase carboxyl transferase subunit alpha: accA (ECA1047); acetyl-CoA carboxylase carboxyl transferase subunit beta: accD (ECA3056); acetyl-CoA carboxylase biotin carboxyl carrier protein: accB (ECA0261).
Propanoyl-CoA + Acetyl-CoA <=> 2-Methylacetoacetyl-CoA. Propanoyl-CoA + Acetyl-CoA <=> CoA + 2-Methylacetoacetyl-CoA (R00927, EC 2.3.1.16). Catalysed by acetyl-CoA acyltransferase: fadA, ECA3079.
cis-beta-D-Glucosyl-2-hydroxycinnamate <=> cis-2-Hydroxycinnamate. cis-beta-D-Glucosyl-2-hydroxycinnamate + H2O <=> cis-2-Hydroxycinnamate + D-Glucose (R04998, EC 3.2.1.21). Catalysed by beta-glucosidase: bglX (ECA2790); beta-glucosidase: celH (ECA3646).
Acetaldehyde <=> Acetate. Acetaldehyde + NADP+ + H2O <=> Acetate + NADPH + H+ (R00711, EC 1.2.1.-). Catalysed by aldehyde dehydrogenase: aldB (ECA0094).
Malonyl-CoA <=> Dodecanoyl-[acyl-carrier protein]. Malonyl-CoA + Acetyl-CoA <=> Dodecanoyl-[acyl-carrier protein] (R11671). Catalysed by 3-oxoacyl-[acyl-carrier protein] reductase: ECA1208, ECA1209, fabG (ECA1797), ECA4492; enoyl-[acyl-carrier protein] reductase I: fabI (ECA1972); [acyl-carrier-protein] S-malonyltransferase: fabD.
L-Aspartate <=> Oxaloacetate. L-Aspartate + 2-Oxoglutarate <=> Oxaloacetate + L-Glutamate (R00355, EC 2.6.1.1). Catalysed by aspartate aminotransferase: aatA; aspartate aminotransferase: aspC.
Oxaloacetate <=> Phosphoenolpyruvate. ATP + Oxaloacetate <=> ADP + Phosphoenolpyruvate + CO2 (R00341, EC 4.1.1.49). Catalysed by phosphoenolpyruvate carboxykinase (ATP): pckA (ECA4106).
Pyruvate <=> Phosphoenolpyruvate. ATP + Pyruvate + H2O <=> AMP + Phosphoenolpyruvate + Orthophosphate (R00199, EC 2.7.9.2). Catalysed by pyruvate, water dikinase: ppsA (ECA1853).
Pyruvate <=> Phosphoenolpyruvate. ATP + Pyruvate <=> ADP + Phosphoenolpyruvate (R00200, EC 2.7.1.40). Catalysed by pyruvate kinase: pykF (ECA1867), pykA (ECA2481).
Pyruvate <=> Acetyl-CoA. Pyruvate + CoA + NAD+ <=> Acetyl-CoA + CO2 + NADH + H+ (R00209, EC 1.2.1.104). Catalysed by pyruvate dehydrogenase E1 component: aceE (ECA3789); dihydrolipoyl dehydrogenase: lpdA; pyruvate dehydrogenase E2 component (dihydrolipoyllysine-residue acetyltransferase): aceF (ECA3788).
Pyruvate <=> Acetyl-CoA. 2 Reduced ferredoxin + Acetyl-CoA + CO2 + 2 H+ <=> 2 Oxidized ferredoxin + Pyruvate + CoA (R01196, EC 1.2.7.1). Catalysed by pyruvate-ferredoxin/flavodoxin oxidoreductase: ECA0824, nifJ (ECA2957).
4-Coumarate <=> 4-Hydroxystyrene. 4-Coumarate <=> 4-Hydroxystyrene + CO2 (R02952, EC 4.1.1.102). Catalysed by flavin prenyltransferase: ubiX.
Sinapyl alcohol <=> Syringyl lignin (R03919, EC 1.11.1.21). Catalysed by catalase-peroxidase: katB (ECA1909).
L-Tyrosine <=> 3-(4-Hydroxyphenyl)pyruvate. L-Tyrosine + 2-Oxoglutarate <=> 3-(4-Hydroxyphenyl)pyruvate + L-Glutamate (R00734, EC 2.6.1.1, 2.6.1.57, 2.6.1.9). Catalysed by aspartate aminotransferase: aatA; aspartate aminotransferase: aspC; histidinol-phosphate aminotransferase: ECA2250, hisC; aromatic-amino-acid transaminase: tyrB.
Coniferyl alcohol <=> Guaiacyl lignin (R02596, EC 1.11.1.21). Catalysed by catalase-peroxidase: katB.
4-Coumaryl alcohol <=> p-Hydroxyphenyl lignin (R04007, EC 1.11.1.21). Catalysed by catalase-peroxidase: katB.
Dimethylallyl diphosphate <=> tRNA containing 6-isopentenyladenosine. Dimethylallyl diphosphate + tRNA adenine <=> Diphosphate + tRNA containing 6-isopentenyladenosine (R01122, EC 2.5.1.75). Catalysed by tRNA dimethylallyltransferase: miaA (ECA3935).
Dimethylallyl diphosphate <=> 1-Hydroxy-2-methyl-2-butenyl 4-diphosphate. Dimethylallyl diphosphate + 2 Oxidized ferredoxin + H2O <=> 1-Hydroxy-2-methyl-2-butenyl 4-diphosphate + 2 Reduced ferredoxin + 2 H+ (R08210, EC 1.17.7.4). Catalysed by 4-hydroxy-3-methylbut-2-en-1-yl diphosphate reductase: ispH.
Menaquinone <=> Menaquinol. Menaquinone + H+ + NADH <=> Menaquinol + NAD+ (R02964, EC 1.6.5.2). Catalysed by NAD(P)H dehydrogenase (quinone): ECA0951; NAD(P)H dehydrogenase (quinone): ECA3603; NAD(P)H dehydrogenase (quinone): ECA4449.
(1R,6R)-1,4,5,5a,6,9-Hexahydrophenazine-1,6-dicarboxylate <=> (1R,10aS)-1,4,10,10a-Tetrahydrophenazine-1,6-dicarboxylate. (1R,6R)-1,4,5,5a,6,9-Hexahydrophenazine-1,6-dicarboxylate + Oxygen <=> (1R,10aS)-1,4,10,10a-Tetrahydrophenazine-1,6-dicarboxylate + Hydrogen peroxide (R11489, EC 1.10.3.16). Catalysed by dihydrophenazinedicarboxylate synthase: ehpE.
(1R,10aS)-1,4,10,10a-Tetrahydrophenazine-1,6-dicarboxylate <=> (5aS)-5,5a-Dihydrophenazine-1,6-dicarboxylate. (1R,10aS)-1,4,10,10a-Tetrahydrophenazine-1,6-dicarboxylate + Oxygen <=> (5aS)-5,5a-Dihydrophenazine-1,6-dicarboxylate + Hydrogen peroxide (R11490, EC 1.10.3.16). Catalysed by dihydrophenazinedicarboxylate synthase: ehpE.
Isochorismate <=> (2S,3S)-2,3-Dihydro-2,3-dihydroxybenzoate. Isochorismate + H2O <=> (2S,3S)-2,3-Dihydro-2,3-dihydroxybenzoate + Pyruvate (R03037, EC 3.3.2.1). Catalysed by bifunctional isochorismate lyase / aryl carrier protein: entB (ECA0479).
(2S,3S)-2,3-Dihydro-2,3-dihydroxybenzoate <=> 2,3-Dihydroxybenzoate. (2S,3S)-2,3-Dihydro-2,3-dihydroxybenzoate + NAD+ <=> 2,3-Dihydroxybenzoate + NADH + H+ (R01505, EC 1.3.1.28). Catalysed by 2,3-dihydro-2,3-dihydroxybenzoate dehydrogenase: entA (ECA0481).
2,3-Dihydroxybenzoate <=> Enterochelin. 6 ATP + 3 2,3-Dihydroxybenzoate + 3 L-Serine <=> Enterochelin + 6 AMP + 6 Diphosphate (R07644, EC 6.3.2.14). Catalysed by bifunctional isochorismate lyase / aryl carrier protein: entB; enterobactin synthetase component D / holo-[acyl-carrier protein] synthase: entD (ECA0474); 2,3-dihydroxybenzoate---[aryl-carrier protein] ligase: entE (ECA0478).
Phylloquinol <=> Phylloquinone. Phylloquinone + NADH + H+ <=> Phylloquinol + NAD+ (R03816, EC 1.6.5.2). Catalysed by NAD(P)H dehydrogenase (quinone): ECA0951; NAD(P)H dehydrogenase (quinone): ECA3603; NAD(P)H dehydrogenase (quinone): ECA4449.
(S)-2-Acetolactate <=> (R)-Acetoin. (S)-2-Acetolactate <=> (R)-Acetoin + CO2 (R02948, EC 4.1.1.5). Catalysed by acetolactate decarboxylase: budA (ECA0740).
Diacetyl <=> (S)-Acetoin. Diacetyl + NADH + H+ <=> (S)-Acetoin + NAD+ (R09078, EC 1.1.1.304). Catalysed by meso-butanediol dehydrogenase / (S,S)-butanediol dehydrogenase / diacetyl reductase: budC (ECA0310).
L-Valine <=> 3-Methyl-2-oxobutanoic acid. L-Valine + Pyruvate <=> 3-Methyl-2-oxobutanoic acid + L-Alanine (R01215, EC 2.6.1.66). Catalysed by valine--pyruvate aminotransferase: avtA (ECA4386); alanine-synthesizing transaminase: ECA3033.
2-Oxoglutarate <=> Succinyl-CoA. 2-Oxoglutarate + CoA + NAD+ <=> Succinyl-CoA + CO2 + NADH + H+ (R08549, EC 1.2.1.105). Catalysed by 2-oxoglutarate dehydrogenase E1 component: sucA (ECA1361); dihydrolipoyl dehydrogenase: lpdA; 2-oxoglutarate dehydrogenase E2 component (dihydrolipoamide succinyltransferase): sucB (ECA1362).
L-Glutamate <=> 2-Oxoglutarate. 2 L-Glutamate + NADP+ <=> L-Glutamine + 2-Oxoglutarate + NADPH + H+ (R00114, EC 1.4.1.13). Catalysed by glutamate synthase (NADPH) large chain: gltB (ECA0312); glutamate synthase (NADPH) small chain: gltD (ECA0311).
L-Glutamate <=> L-Glutamyl 5-phosphate. ATP + L-Glutamate <=> ADP + L-Glutamyl 5-phosphate (R00239, EC 2.7.2.11). Catalysed by glutamate 5-kinase: proB (ECA3463).
L-Glutamate <=> N-Acetyl-L-glutamate. Acetyl-CoA + L-Glutamate <=> CoA + N-Acetyl-L-glutamate (R00259, EC 2.3.1.1). Catalysed by amino-acid N-acetyltransferase: argA (ECA0999).
N-Acetyl-L-glutamate <=> N-Acetyl-L-glutamate 5-phosphate. ATP + N-Acetyl-L-glutamate <=> ADP + N-Acetyl-L-glutamate 5-phosphate (R02649, EC 2.7.2.8). Catalysed by acetylglutamate kinase: argB (ECA0193).
L-Glutamate + L-Aspartate 4-semialdehyde <=> 2-Oxoglutarate + L-2,4-Diaminobutanoate (R06977, EC 2.6.1.76). Catalysed by diaminobutyrate-2-oxoglutarate transaminase: dat (ECA2243).
Links L-2,4-Diaminobutanoate and 1,3-Diaminopropane. L-2,4-Diaminobutanoate <=> 1,3-Diaminopropane + CO2 (R07650, EC 4.1.1.86). Catalysed by L-2,4-diaminobutyrate decarboxylase: ddc (ECA2244).
Uroporphyrinogen I <=> Coproporphyrinogen I. Uroporphyrinogen I <=> Coproporphyrinogen I + 4 CO2 (R04972, EC 4.1.1.37). Catalysed by uroporphyrinogen decarboxylase: hemE.
Heme <=> Heme O. Heme + H2O + trans,trans-Farnesyl diphosphate <=> Heme O + Diphosphate (R07411, EC 2.5.1.141). Catalysed by heme o synthase: cyoE (ECA1139).
3-Phospho-D-glycerate <=> 3-Phospho-D-glyceroyl phosphate. ATP + 3-Phospho-D-glycerate <=> ADP + 3-Phospho-D-glyceroyl phosphate (R01512, EC 2.7.2.3). Catalysed by phosphoglycerate kinase: pgk (ECA3912).
3-Phospho-D-glycerate <=> 3-Phosphonooxypyruvate. 3-Phospho-D-glycerate + NAD+ <=> 3-Phosphonooxypyruvate + NADH + H+ (R01513, EC 1.1.1.95). Catalysed by D-3-phosphoglycerate dehydrogenase / 2-oxoglutarate reductase: serA (ECA3905).
L-Serine <=> Pyruvate. L-Serine <=> Pyruvate + Ammonia (R00220, EC 4.3.1.17, 4.3.1.19). Catalysed by L-serine dehydratase: sdaA (ECA2380), sdaB (ECA3159); threonine dehydratase: tdcB (ECA1571), ilvA (ECA4225).
L-Serine <=> O-Phospho-L-serine. O-Phospho-L-serine + H2O <=> L-Serine + Orthophosphate (R00582, EC 3.1.3.3). Catalysed by phosphoserine phosphatase: serB (ECA0465).
O-Phospho-L-serine <=> 3-Phosphonooxypyruvate. O-Phospho-L-serine + 2-Oxoglutarate <=> 3-Phosphonooxypyruvate + L-Glutamate (R04173, EC 2.6.1.52). Catalysed by phosphoserine aminotransferase: serC (ECA2594).
L-Serine <=> L-Cysteine. L-Serine + Hydrogen sulfide <=> L-Cysteine + H2O (R00891, EC 4.2.1.22). Catalysed by cystathionine beta-synthase: ECA4113.
L-Serine <=> L-Cystathionine. L-Serine + L-Homocysteine <=> L-Cystathionine + H2O (R01290, EC 4.2.1.22). Catalysed by cystathionine beta-synthase: ECA4113.
L-Cystathionine <=> L-Homocysteine. L-Cystathionine + H2O <=> L-Homocysteine + Ammonia + Pyruvate (R01286, EC 4.4.1.13). Catalysed by cysteine-S-conjugate beta-lyase: metC (ECA0354).
L-Homocysteine <=> L-Methionine. 5-Methyltetrahydrofolate + L-Homocysteine <=> Tetrahydrofolate + L-Methionine (R00946, EC 2.1.1.13). Catalysed by 5-methyltetrahydrofolate--homocysteine methyltransferase: metH (ECA3987).
2-(2'-Methylthio)ethylmalic acid <=> 3-(2'-Methylthio)ethylmalic acid (R08620, EC 4.2.1.170). Catalysed by 3-isopropylmalate/(R)-2-methylmalate dehydratase large subunit: leuC.
2-Oxo-5-methylthiopentanoic acid <=> Homomethionine. 2-Oxo-5-methylthiopentanoic acid + L-Amino acid <=> Homomethionine + 2-Oxo acid (R08622, EC 2.6.1.-). Catalysed by branched-chain amino acid aminotransferase: ECA2971, ilvE.
L-Homocysteine <=> L-Methionine. 5-Methyltetrahydropteroyltri-L-glutamate + L-Homocysteine <=> Tetrahydropteroyltri-L-glutamate + L-Methionine (R04405, EC 2.1.1.14). Catalysed by 5-methyltetrahydropteroyltriglutamate--homocysteine methyltransferase: metE (ECA0181), metE (ECA3126).
L-Homocysteine <=> L-Methionine. S-Methyl-L-methionine + L-Homocysteine <=> 2 L-Methionine (R11063, EC 2.1.1.10). Catalysed by homocysteine S-methyltransferase: mmuM (ECA2797).
D-Glycerate <=> 2-Phospho-D-glycerate. D-Glycerate + ATP <=> 2-Phospho-D-glycerate + ADP (R08572, EC 2.7.1.165). Catalysed by glycerate 2-kinase: garK (ECA3572).
2-Phospho-D-glycerate <=> Phosphoenolpyruvate. 2-Phospho-D-glycerate <=> Phosphoenolpyruvate + H2O (R00658, EC 4.2.1.11). Catalysed by enolase 1/2/3: eno (ECA3566).
2-Phospho-D-glycerate <=> 3-Phospho-D-glycerate (R01518, EC 5.4.2.11). Catalysed by 2,3-bisphosphoglycerate-dependent phosphoglycerate mutase: gpmA (ECA1382); 2,3-bisphosphoglycerate-dependent phosphoglycerate mutase: gpmB (ECA3897).
Ammonia <=> L-Glutamine. L-Glutamine + H2O <=> L-Glutamate + Ammonia (R00256, EC 6.3.5.5). Catalysed by carbamoyl-phosphate synthase large subunit: carB; carbamoyl-phosphate synthase small subunit: carA.
L-Proline <=> (S)-1-Pyrroline-5-carboxylate. L-Proline + NAD+ <=> (S)-1-Pyrroline-5-carboxylate + NADH + H+ (R01248, EC 1.5.1.2). Catalysed by pyrroline-5-carboxylate reductase: proC (ECA3628).
L-Proline <=> (S)-1-Pyrroline-5-carboxylate. L-Proline + NADP+ <=> (S)-1-Pyrroline-5-carboxylate + NADPH + H+ (R01251, EC 1.5.1.2). Catalysed by pyrroline-5-carboxylate reductase: proC.
L-Proline <=> (S)-1-Pyrroline-5-carboxylate. L-Proline + Quinone <=> (S)-1-Pyrroline-5-carboxylate + Hydroquinone (R01253, EC 1.5.5.2). Catalysed by RHH-type transcriptional regulator, proline utilization regulon repressor / proline dehydrogenase / delta 1-pyrroline-5-carboxylate dehydrogenase: putA (ECA4217).
ATP + Glycerol <=> ADP + sn-Glycerol 3-phosphate (R00847, EC 2.7.1.30). Catalysed by glycerol kinase: glpK (ECA4267).
Links Glycerol and Glycerone. Glycerol + NAD+ <=> Glycerone + NADH + H+ (R01034, EC 1.1.1.6). Catalysed by glycerol dehydrogenase: gldA (ECA0846).
Phosphatidate <=> CDP-diacylglycerol. CDP-diacylglycerol + H2O <=> CMP + Phosphatidate (R01797, EC 3.6.1.26). Catalysed by CDP-diacylglycerol pyrophosphatase: cdh (ECA1560).

This pathway is Biosynthesis of secondary metabolites - Pectobacterium atrosepticum SCRI1043.
KEGG pathway eca01110
